Generated from BioCyc Pathway/Genome Database (SystemsBioinformatics/pub-data): PWY0-1507, BIOTIN-BIOSYNTHESIS-PWY
Organism: Pseudomonas putida KT2440
5 reactions and 3 genes.

1. S-Adenosyl-L-methionine:8-amino-7-oxononanoate aminotransferase (DAPASYN-RXN), EC 2.6.1.62
   8-amino-7-oxononanoate + S-adenosyl-L-methionine ⇌ S-adenosyl-4-methylthio-2-oxobutanoate + 7,8-diaminopelargonate  (CCO-CYTOSOL)
   Genes: PP_4984
   Note: BIOCYC: DAPASYN-RXN

2. 7,8-Diaminononanoate:carbon-dioxide cyclo-ligase (DETHIOBIOTIN-SYN-RXN), EC 6.3.3.3
   7,8-diaminopelargonate + CO2 + ATP → dethiobiotin + ADP + phosphate + 3 H+  (CCO-CYTOSOL)
   Genes: PP_0366
   Note: BIOCYC: DETHIOBIOTIN-SYN-RXN

3. RXN-17472
   dethiobiotin + 2 a reduced [2Fe-2S] ferredoxin + a sulfurated + S-adenosyl-L-methionine + H+ → 9-mercaptodethiobiotin + 2 an oxidized [2Fe-2S] ferredoxin + an unsulfurated + L-methionine + 5'-deoxyadenosine  (CCO-CYTOSOL)
   Genes: PP_0362
   Note: BIOCYC: RXN-17472

4. RXN-17473
   9-mercaptodethiobiotin + S-adenosyl-L-methionine → biotin + L-methionine + 5'-deoxyadenosine + H+  (CCO-CYTOSOL)
   Genes: PP_0362
   Note: BIOCYC: RXN-17473

5. 2.8.1.6-RXN (_2.8.1.6-RXN)
   dethiobiotin + 2 a reduced [2Fe-2S] ferredoxin + a sulfurated + 2 S-adenosyl-L-methionine → biotin + 2 an oxidized [2Fe-2S] ferredoxin + an unsulfurated + 2 L-methionine + 2 5'-deoxyadenosine  (CCO-CYTOSOL)
   Genes: PP_0362
   Note: BIOCYC: 2.8.1.6-RXN